1196180.3 (emmamglass/PATHGENN): Porphyrin and chlorophyll metabolism
Organism: Listeria monocytogenes serotype 1/2a str. 02-5993
48 reactions and 52 genes.
The model file names no subsystems; reactions are grouped by the subsystem or pathway that their identifiers have in BiGG, VMH, KEGG or MetaCyc, so a group may be only a fragment of its pathway.
Identifiers like lmo:lmo2212 are KEGG genes, often of other species, which seem to stand in for this genome's matching genes.

1. RXN-10642, EC 4.1.1.37
   UroporphyrinogenI + 4 H+ => CoproporphyrinogenI + 4 CO2  (cytosol)
   Genes: lmo:lmo2212

2. precorrin-6Y:NADP+ oxidoreductase, EC 1.3.1.54
   NADP + Precorrin 6B <=> NADPH + Precorrin 6A + H+  (cytosol)
   Genes: lmo:lmo1200

3. Precorrin 5 <=> Precorrin 6X, EC 2.1.1.152
   S-Adenosyl-L-methionine + Precorrin 5 + H2O <=> S-Adenosyl-homocysteine + Acetate + Precorrin 6A + 2 H+  (cytosol)
   Genes: mbry:B1812_16085

4. Uroporphyrinogen Methyltransferase, EC 2.1.1.107
   2 S-Adenosyl-L-methionine + UroporphyrinogenIII <=> 2 S-Adenosyl-homocysteine + H+ + Precorrin 2  (cytosol)
   Genes: hhk:HH1059_16390 or lmn:LM5578_1274

5. S-Adenosyl-L-methionine:precorrin-3B C17-methyltransferase, EC 2.1.1.131
   Precorrin 3B + S-Adenosyl-L-methionine <=> Precorrin 4 + S-Adenosyl-homocysteine + 2 H+  (cytosol)
   Genes: lmn:LM5578_1272

6. precorrin-3B C17-methyltransferase, EC 2.1.1.131
   Cobalt-precorrin 3 + S-Adenosyl-L-methionine <=> Cobalt-precorrin 4 + S-Adenosyl-homocysteine + H+  (cytosol)
   Genes: lmn:LM5578_1272

7. S-Adenosyl-L-Methionine:Cobalt-Precorrin-5B (C1)-Methyltransferase, EC 2.1.1.195
   Cobalt-precorrin 5B + S-Adenosyl-L-methionine <=> S-Adenosyl-homocysteine + H+ + Cobalt-precorrin 6  (cytosol)
   Genes: lmn:LM5578_1267 or fpr:FP2_02770 or pth:PTH_0951 or fpa:FPR_29210

8. S-Adenosyl-L-methionine:precorrin-4 C20-methyltransferase, EC 2.1.1.130
   S-Adenosyl-L-methionine + Precorrin 2 <=> Precorrin 3A + S-Adenosyl-homocysteine + H+  (cytosol)
   Genes: lmn:LM5578_1276

9. S-adenosyl-L-methionine:cobalt-factor-II C20-methyltransferase, EC 2.1.1.151
   S-Adenosyl-L-methionine + Cobalt-precorrin 2 <=> Cobalt-factor III + S-Adenosyl-homocysteine + H+  (cytosol)
   Genes: lmn:LM5578_1276

10. S-adenosyl-L-methionine:precorrin-4 C11 methyltransferase, EC 2.1.1.133
   S-Adenosyl-L-methionine + Precorrin 4 <=> Precorrin 5 + S-Adenosyl-homocysteine + H+  (cytosol)
   Genes: lmo:lmo1197

11. Precorrin-4 C11-Methyltransferase, EC 2.1.1.133
   S-Adenosyl-L-methionine + Cobalt-precorrin 4 <=> Cobalt-precorrin 5 + S-Adenosyl-homocysteine  (cytosol)
   Genes: lmo:lmo1197

12. Cobalt-Precorrin5A Hydrolase, EC 3.7.1.12
   H2O + Cobalt-precorrin 5 <=> H+ + Acetaldehyde + Cobalt-precorrin 5B  (cytosol)
   Genes: lmn:LM5578_1271

13. precorrin-6A reductase, EC 1.3.1.54
   Cobalt-precorrin 6 + NADPH + 2 H+ <=> Cobalt-precorrin 6B + NADP  (cytosol)
   Genes: lmo:lmo1200

14. S-Adenosyl-L-methionine:uroporphyrin-III C-methyltransferase, EC 1.3.1.76
   Precorrin 2 + NAD <=> NADH + 2 H+ + Sirohydrochlorin  (cytosol)
   Genes: hhk:HH1059_16390 or lmr:LMR479A_1162

15. Anaerobic Cobalt Chelatase, EC 4.99.1.3
   Co2+ + Sirohydrochlorin <=> 2 H+ + Cobalt-precorrin 2  (cytosol)
   Genes: kal:KALB_1452 or lgo:JCM16774_2166 or lmn:LM5578_1275

16. Sirohydrochlorin Ferrochelatase, EC 4.99.1.4
   Sirohydrochlorin + Fe2+ <=> Siroheme + 2 H+  (cytosol)
   Genes: hhk:HH1059_16390 or lmr:LMR479A_1162

17. 3-hydroxyethylbacteriochlorophyllide-a:ferredoxin oxidoreductase
   2-devinyl-2-hydroxyethylchlorophyllide a + 2 H+ + Reducedferredoxin <=> 3-Hydroxyethylbacteriochlorophyllide a + Oxidizedferredoxin  (cytosol)
   Genes: mpur:MARPU_13275

18. 3-vinylbacteriochlorophyllide-a:ferredoxin oxidoreductase
   Chlorophyllide + 2 H+ + Reducedferredoxin <=> 2-deacetyl-2-vinyl bacteriochlorophyllide a + Oxidizedferredoxin  (cytosol)
   Genes: mpur:MARPU_13275

19. ATP:cobinamide Cobeta-adenosyltransferase, EC 2.5.1.17
   Cobinamide + ATP <=> Triphosphate + Adenosyl cobinamide  (cytosol)
   Genes: lmn:LM5578_1282 or tto:Thethe_02117

20. ATP:cob(I)yrinic acid-a,c-diamide Cobeta-adenosyltransferase, EC 2.5.1.17
   Cob(I)yrinate diamide + ATP <=> Adenosyl cobyrinate diamide + Triphosphate  (cytosol)
   Genes: lmn:LM5578_1282 or tto:Thethe_02117

21. Atp:Cob(I)Alamin Co-Beta-Adenosyltransferase, EC 2.5.1.17
   Cbl + ATP <=> Calomide + Triphosphate  (cytosol)
   Genes: lmn:LM5578_1282 or tto:Thethe_02117 or lmn:LM5578_1254

22. Cobs, EC 2.7.8.26
   alpha-Ribazole + Adenosylcobinamide-GDP <=> H+ + GMP + Calomide  (cytosol)
   Genes: lmn:LM5578_1221

23. adenosylcobyric acid synthase (glutamine-hydrolysing), EC 6.3.5.10
   Adenosyl cobyrinate diamide + 4 H2O + 4 ATP + 4 L-Glutamine <=> Adenosylcobyric acid + 4 ADP + 4 Phosphate + 4 L-Glutamate + 4 H+  (cytosol)
   Genes: lmn:LM5578_1281

24. Cobyrinate:L-Glutamine Amido-Ligase (Adp-Forming), EC 6.3.5.11
   Cobyrinate + 2 H2O + 2 ATP + 2 L-Glutamine <=> Cob(II)yrinate diamide + 2 ADP + 2 Phosphate + 2 L-Glutamate + 2 H+  (cytosol)
   Genes: lmn:LM5578_1264

25. rxn06887, EC 6.3.5.9
   Hydrogenobyrinate + 2 H2O + 2 ATP + 2 L-Glutamine <=> Hydrogenobyrinate diamide + 2 ADP + 2 Phosphate + 2 L-Glutamate + 2 H+  (cytosol)
   Genes: lmn:LM5578_1264

26. Adenosylcobinamide-Phosphate Synthase, EC 6.3.1.10
   ATP + (R)-1-Aminopropan-2-yl phosphate + Adenosylcobyric acid <=> ADP + Phosphate + H+ + Adenosyl cobinamide phosphate  (cytosol)
   Genes: lmn:LM5578_1265

27. rxn04413, EC 2.7.1.156
   Adenosyl cobinamide + GTP <=> Adenosyl cobinamide phosphate + GDP + H+  (cytosol)
   Genes: lmo:lmo1147 or adg:Adeg_1704

28. Adenosyl cobinamide phosphate guanyltransferase, EC 2.7.7.62
   GTP + Adenosyl cobinamide phosphate <=> Adenosylcobinamide-GDP + PPi  (cytosol)
   Genes: lmo:lmo1147 or adg:Adeg_1704

29. Adenosyl cobinamide kinase, EC 2.7.1.156
   Adenosyl cobinamide + ATP <=> Adenosyl cobinamide phosphate + ADP + H+  (cytosol)
   Genes: lmo:lmo1147 or adg:Adeg_1704

30. adenosylcobyric acid:(R)-1-aminopropan-2-ol ligase (ADP-forming), EC 6.3.1.10
   1-Aminopropan-2-ol + ATP + Adenosylcobyric acid <=> ADP + Phosphate + H+ + Adenosyl cobinamide  (cytosol)
   Genes: lmn:LM5578_1265

31. Ferroxidase, Iron Ii:Oxygen Oxidoreductase, EC 1.16.3.1
   4 Fe2+ + O2 + 4 H+ <=> 4 fe3 + 2 H2O  (cytosol)
   Genes: smt:Smal_1283

32. CobT, EC 2.4.2.21
   Dimethylbenzimidazole + Nicotinate ribonucleotide <=> H+ + Niacin + alpha-Ribazole 5'-phosphate  (cytosol)
   Genes: bpsa:BBU_1201

33. alpha-ribazole 5-phosphate phosphatase, EC 3.1.3.73
   alpha-Ribazole 5'-phosphate + H2O => alpha-Ribazole + Phosphate  (cytosol)
   Genes: lmn:LM5578_1222 or sace:GIY23_07320 or lba:Lebu_0267 or thep:DYI95_010310 or cig:E7741_09155

34. threonine-phosphate synthase, EC 2.7.1.-, 2.7.1.177
   ATP + L-Threonine <=> L-Threonine phosphate + ADP + H+  (cytosol)
   Genes: lmn:LM5578_1243

35. L-threonine-O-3-phosphate carboxy-lyase, EC 4.1.1.81
   L-Threonine phosphate + H+ => (R)-1-Aminopropan-2-yl phosphate + CO2  (cytosol)
   Genes: lmn:LM5578_1242

36. precorrin-8X methylmutase, EC 5.4.1.2, 5.4.99.60
   Cobalt-precorrin 8 <=> H+ + Cobyrinate  (cytosol)
   Genes: lmn:LM5578_1266

37. Precorrin 8X 11,12-methylmutase, EC 5.4.1.2, 5.4.99.61
   Precorrin 8 + 3 H+ <=> Hydrogenobyrinate  (cytosol)
   Genes: lmn:LM5578_1266

38. (S)-4-Amino-5-oxopentanoate 4,5-aminomutase, EC 5.4.3.8
   L-Glutamate1-semialdehyde <=> 5-Aminolevulinate  (cytosol)
   Genes: lmn:LM5578_1832 or lmn:LM5578_1699

39. 5-Aminolevulinate hydro-lyase(adding 5-aminolevulinate and, EC 4.2.1.24
   2 5-Aminolevulinate => 2 H2O + H+ + Porphobilinogen  (cytosol)
   Genes: lmn:LM5578_1700

40. (4-[2-carboxyethyl]-3-[carboxymethyl]pyrrol-2-yl)methyltransferase (hydrolysing), EC 2.5.1.61, 4.3.1.8
   4 Porphobilinogen + H2O => 4 NH3 + Hydroxymethylbilane  (cytosol)
   Genes: lmo:lmo1556

41. Hydroxymethylbilane hydro-lyase(cyclizing), EC 4.2.1.75
   Hydroxymethylbilane <=> H2O + UroporphyrinogenIII  (cytosol)
   Genes: ial:IALB_0540 or lmn:LM5578_1701 or lmn:LM5578_1274

42. Uroporphyrinogen Iii Decarboxylase, EC 4.1.1.37
   UroporphyrinogenIII + 4 H+ => CoproporphyrinogenIII + 4 CO2  (cytosol)
   Genes: lmo:lmo2212

43. Coproporphyrinogen-Iii:S-Adenosyl-L-Methionine Oxidoreductase(Decarboxylating), EC 1.3.98.3, 1.3.99.22
   2 S-Adenosyl-L-methionine + CoproporphyrinogenIII <=> ProtoporphyrinogenIX + 2 5'-Deoxyadenosine + 2 CO2 + 2 L-Methionine  (cytosol)
   Genes: bwh:A9C19_05950 or csr:Cspa_c34350

44. Protoporphyrinogen Oxidase (Ppox), EC 1.3.3.4
   3 O2 + 2 ProtoporphyrinogenIX <=> 6 H2O + 2 Protoporphyrin  (cytosol)
   Genes: lmo:lmo0884

45. Magnesium-protoporphyrin IX chelatase, EC 6.6.1.1
   Mg + Protoporphyrin + H2O + ATP <=> Mg-protoporphyrin IX + ADP + Phosphate + 3 H+  (cytosol)
   Genes: gvi:gvip115 or mka:MK0192

46. FCLT, EC 4.99.1.1
   Protoporphyrin + Fe2+ <=> Heme + 2 H+  (cytosol)
   Genes: aaci:ASQ49_08020 or lmn:LM5578_2414

47. Heme O Biosynthesis, EC 2.5.1.-
   Heme + H2O + Farnesyldiphosphate <=> hemeO + PPi + H+  (cytosol)
   Genes: lmn:LM5578_2258

48. Atp-Dependent Ferredoxin:Protochlorophyllide-A 7,8-Oxidoreductase, EC 1.18.-.-, 1.3.7.7
   Protochlorophyllide + H2O + ATP + H+ <=> ADP + Phosphate + Chlorophyllide  (cytosol)
   Genes: paa:Paes_2027